# Biosynthesis of secondary metabolites - Paracoccus sanguinis (part 2 of 2)
KEGG pathway psan01110
Organism: Paracoccus sanguinis (Prokaryotes > Bacteria > Alphaproteobacteria > Paracoccus)
Derived from the reference map by orthology, which does not show that the pathway is active here.

Further reactions:
* L-Arogenate <=> L-Tyrosine. L-Arogenate + NAD+ <=> L-Tyrosine + CO2 + NADH + H+ (R00732, EC 1.3.1.43). Catalysed by cyclohexadieny/prephenate dehydrogenase: HGN31_13360.
* Siroheme <=> 12,18-Didecarboxysiroheme. Siroheme <=> 12,18-Didecarboxysiroheme + 2 CO2 (R12000, EC 4.1.1.111). Catalysed by siroheme decarboxylase: HGN31_08475, HGN31_08480, HGN31_08485.
* L-Arogenate <=> L-Phenylalanine. L-Arogenate <=> L-Phenylalanine + H2O + CO2 (R00691, EC 4.2.1.51). Catalysed by prephenate dehydratase: HGN31_00160.
* L-Glutamate + L-Cysteine => gamma-L-Glutamyl-L-cysteine. ATP + L-Glutamate + L-Cysteine <=> ADP + Orthophosphate + gamma-L-Glutamyl-L-cysteine (R00894, EC 6.3.2.2). Catalysed by glutamate---cysteine ligase: HGN31_03840.
* trans,trans-Farnesyl diphosphate <=> di-trans,poly-cis-Undecaprenyl diphosphate. trans,trans-Farnesyl diphosphate + 8 Isopentenyl diphosphate <=> di-trans,poly-cis-Undecaprenyl diphosphate + 8 Diphosphate (R06447, EC 2.5.1.31). Catalysed by undecaprenyl diphosphate synthase: uppS (HGN31_02605).
* trans,trans-Farnesyl diphosphate <=> all-trans-Octaprenyl diphosphate. trans,trans-Farnesyl diphosphate + 5 Isopentenyl diphosphate <=> all-trans-Octaprenyl diphosphate + 5 Diphosphate (R09248, EC 2.5.1.90). Catalysed by octaprenyl-diphosphate synthase: HGN31_04330.
* Acyl-carrier protein + Malonyl-CoA <=> Malonyl-[acyl-carrier protein]. Malonyl-CoA + Acyl-carrier protein <=> CoA + Malonyl-[acyl-carrier protein] (R01626, EC 2.3.1.39). Catalysed by [acyl-carrier-protein] S-malonyltransferase: fabD (HGN31_12220).
* Acetyl-CoA <=> Malonyl-CoA. ATP + Acetyl-CoA + HCO3- <=> ADP + Orthophosphate + Malonyl-CoA (R00742, EC 6.4.1.2). Catalysed by acetyl-CoA carboxylase, biotin carboxylase subunit: accC (HGN31_14715); acetyl-CoA carboxylase carboxyl transferase subunit alpha: HGN31_05915; acetyl-CoA carboxylase carboxyl transferase subunit beta: HGN31_11010; acetyl-CoA carboxylase biotin carboxyl carrier protein: accB (HGN31_14720).
* Acetaldehyde <=> Acetate. Acetaldehyde + NAD+ + H2O <=> Acetate + NADH + H+ (R00710, EC 1.2.1.3). Catalysed by aldehyde dehydrogenase (NAD+): HGN31_08625, HGN31_09550, HGN31_11150.
* Acetate <=> Acetyl-CoA. ATP + Acetate + CoA <=> AMP + Diphosphate + Acetyl-CoA (R00235, EC 6.2.1.1). Catalysed by acetyl-CoA synthetase: HGN31_00730, acs (HGN31_01265).
* Propanoyl-CoA + Acetyl-CoA <=> 2-Methylacetoacetyl-CoA. Propanoyl-CoA + Acetyl-CoA <=> CoA + 2-Methylacetoacetyl-CoA (R00927, EC 2.3.1.16). Catalysed by acetyl-CoA acyltransferase: HGN31_14850.
* Acetaldehyde <=> Acetate. Acetaldehyde + NADP+ + H2O <=> Acetate + NADPH + H+ (R00711, EC 1.2.1.-). Catalysed by aldehyde dehydrogenase: HGN31_09960.
* Malonyl-CoA <=> Dodecanoyl-[acyl-carrier protein]. Malonyl-CoA + Acetyl-CoA <=> Dodecanoyl-[acyl-carrier protein] (R11671). Catalysed by 3-oxoacyl-[acyl-carrier protein] reductase: HGN31_06435, HGN31_08620, fabG (HGN31_12225); enoyl-[acyl-carrier protein] reductase I: HGN31_10240, fabI (HGN31_13770), fabI (HGN31_15305); [acyl-carrier-protein] S-malonyltransferase: fabD.
* 4-Hydroxybenzoyl-CoA <=> 4-Hydroxybenzoate. 4-Hydroxybenzoyl-CoA + H2O <=> 4-Hydroxybenzoate + CoA (R01301, EC 3.1.2.23). Catalysed by 4-hydroxybenzoyl-CoA thioesterase: HGN31_04510.
* L-Aspartate <=> Oxaloacetate. L-Aspartate + 2-Oxoglutarate <=> Oxaloacetate + L-Glutamate (R00355, EC 2.6.1.1). Catalysed by aspartate aminotransferase: HGN31_10170; aspartate aminotransferase: HGN31_08810.
* Oxaloacetate <=> Phosphoenolpyruvate. ATP + Oxaloacetate <=> ADP + Phosphoenolpyruvate + CO2 (R00341, EC 4.1.1.49). Catalysed by phosphoenolpyruvate carboxykinase (ATP): HGN31_03875.
* Pyruvate <=> Phosphoenolpyruvate. ATP + Pyruvate <=> ADP + Phosphoenolpyruvate (R00200, EC 2.7.1.40). Catalysed by pyruvate kinase: pyk (HGN31_09780).
* Pyruvate <=> Acetyl-CoA. Pyruvate + CoA + NAD+ <=> Acetyl-CoA + CO2 + NADH + H+ (R00209, EC 1.2.1.104). Catalysed by pyruvate dehydrogenase E1 component subunit alpha: pdhA (HGN31_12130); pyruvate dehydrogenase E1 component subunit beta: HGN31_12125; dihydrolipoyl dehydrogenase: lpdA; pyruvate dehydrogenase E2 component (dihydrolipoyllysine-residue acetyltransferase): HGN31_12120, aceF (HGN31_15980).
* L-Tyrosine <=> 3-(4-Hydroxyphenyl)pyruvate. L-Tyrosine + 2-Oxoglutarate <=> 3-(4-Hydroxyphenyl)pyruvate + L-Glutamate (R00734, EC 2.6.1.1, 2.6.1.9). Catalysed by aspartate aminotransferase: HGN31_10170; aspartate aminotransferase: HGN31_08810; histidinol-phosphate aminotransferase: HGN31_08840, HGN31_13355.
* Dimethylallyl diphosphate <=> tRNA containing 6-isopentenyladenosine. Dimethylallyl diphosphate + tRNA adenine <=> Diphosphate + tRNA containing 6-isopentenyladenosine (R01122, EC 2.5.1.75). Catalysed by tRNA dimethylallyltransferase: miaA (HGN31_02625).
* Dimethylallyl diphosphate <=> 1-Hydroxy-2-methyl-2-butenyl 4-diphosphate. Dimethylallyl diphosphate + 2 Oxidized ferredoxin + H2O <=> 1-Hydroxy-2-methyl-2-butenyl 4-diphosphate + 2 Reduced ferredoxin + 2 H+ (R08210, EC 1.17.7.4). Catalysed by 4-hydroxy-3-methylbut-2-en-1-yl diphosphate reductase: ispH.
* Isochorismate <=> Salicylate. Isochorismate <=> Salicylate + Pyruvate (R06602, EC 4.2.99.21). Catalysed by isochorismate pyruvate lyase: HGN31_05520.
* 2-Oxoglutarate <=> Succinyl-CoA. 2-Oxoglutarate + CoA + NAD+ <=> Succinyl-CoA + CO2 + NADH + H+ (R08549, EC 1.2.1.105). Catalysed by 2-oxoglutarate dehydrogenase E1 component: HGN31_04140; dihydrolipoyl dehydrogenase: lpdA; 2-oxoglutarate dehydrogenase E2 component (dihydrolipoamide succinyltransferase): odhB (HGN31_04145).
* L-Glutamate <=> 2-Oxoglutarate. 2 L-Glutamate + NADP+ <=> L-Glutamine + 2-Oxoglutarate + NADPH + H+ (R00114, EC 1.4.1.13). Catalysed by glutamate synthase (NADPH) large chain: gltB (HGN31_09655); glutamate synthase (NADPH) small chain: HGN31_09645.
* L-Glutamate <=> L-Glutamyl 5-phosphate. ATP + L-Glutamate <=> ADP + L-Glutamyl 5-phosphate (R00239, EC 2.7.2.11). Catalysed by glutamate 5-kinase: HGN31_13325.
* L-Glutamate <=> N-Acetyl-L-glutamate. Acetyl-CoA + L-Glutamate <=> CoA + N-Acetyl-L-glutamate (R00259, EC 2.3.1.1). Catalysed by glutamate N-acetyltransferase / amino-acid N-acetyltransferase: argJ (HGN31_10355).
* N-Acetyl-L-glutamate <=> N-Acetyl-L-glutamate 5-phosphate. ATP + N-Acetyl-L-glutamate <=> ADP + N-Acetyl-L-glutamate 5-phosphate (R02649, EC 2.7.2.8). Catalysed by acetylglutamate kinase: argB (HGN31_05260).
* Uroporphyrinogen I <=> Coproporphyrinogen I. Uroporphyrinogen I <=> Coproporphyrinogen I + 4 CO2 (R04972, EC 4.1.1.37). Catalysed by uroporphyrinogen decarboxylase: HGN31_02790.
* Heme <=> Heme O. Heme + H2O + trans,trans-Farnesyl diphosphate <=> Heme O + Diphosphate (R07411, EC 2.5.1.141). Catalysed by heme o synthase: HGN31_11950.
* Heme O <=> Heme A. Heme O + H2O + 2 Acceptor <=> Heme A + 2 Reduced acceptor (R07412, EC 1.17.99.9). Catalysed by heme a synthase: HGN31_15045.
* Heme <=> Biliverdin-IX-delta. Heme + 3 Reduced acceptor + 3 Oxygen <=> Biliverdin-IX-delta + CO + Fe2+ + 3 Acceptor + 3 H2O (R11816, EC 1.14.99.58). Catalysed by heme oxygenase (biliverdin-IX-beta and delta-forming): HGN31_01270.
* 3-Phospho-D-glycerate <=> 3-Phospho-D-glyceroyl phosphate. ATP + 3-Phospho-D-glycerate <=> ADP + 3-Phospho-D-glyceroyl phosphate (R01512, EC 2.7.2.3). Catalysed by phosphoglycerate kinase: HGN31_14405.
* 3-Phospho-D-glycerate <=> 3-Phosphonooxypyruvate. 3-Phospho-D-glycerate + NAD+ <=> 3-Phosphonooxypyruvate + NADH + H+ (R01513, EC 1.1.1.95). Catalysed by D-3-phosphoglycerate dehydrogenase / 2-oxoglutarate reductase: HGN31_11140.
* L-Serine <=> Pyruvate. L-Serine <=> Pyruvate + Ammonia (R00220, EC 4.3.1.17, 4.3.1.19). Catalysed by L-serine dehydratase: HGN31_04415; threonine dehydratase: ilvA (HGN31_05235).
* L-Serine <=> O-Phospho-L-serine. O-Phospho-L-serine + H2O <=> L-Serine + Orthophosphate (R00582, EC 3.1.3.3). Catalysed by phosphoserine phosphatase: serB (HGN31_04830).
* O-Phospho-L-serine <=> 3-Phosphonooxypyruvate. O-Phospho-L-serine + 2-Oxoglutarate <=> 3-Phosphonooxypyruvate + L-Glutamate (R04173, EC 2.6.1.52). Catalysed by phosphoserine aminotransferase: HGN31_11145.
* L-Cystathionine <=> L-Homocysteine. L-Cystathionine + H2O <=> L-Homocysteine + Ammonia + Pyruvate (R01286, EC 4.4.1.13). Catalysed by cysteine-S-conjugate beta-lyase: HGN31_08320.
* L-Homocysteine <=> L-Methionine. 5-Methyltetrahydrofolate + L-Homocysteine <=> Tetrahydrofolate + L-Methionine (R00946, EC 2.1.1.13). Catalysed by 5-methyltetrahydrofolate--homocysteine methyltransferase: metH (HGN31_02220).
* 2-(2'-Methylthio)ethylmalic acid <=> 3-(2'-Methylthio)ethylmalic acid (R08620, EC 4.2.1.170). Catalysed by 3-isopropylmalate/(R)-2-methylmalate dehydratase large subunit: leuC.
* 2-Oxo-5-methylthiopentanoic acid <=> Homomethionine. 2-Oxo-5-methylthiopentanoic acid + L-Amino acid <=> Homomethionine + 2-Oxo acid (R08622, EC 2.6.1.-). Catalysed by branched-chain amino acid aminotransferase: HGN31_05275.
* D-Glycerate <=> 2-Phospho-D-glycerate. D-Glycerate + ATP <=> 2-Phospho-D-glycerate + ADP (R08572, EC 2.7.1.165). Catalysed by glycerate 2-kinase: HGN31_13190.
* 2-Phospho-D-glycerate <=> Phosphoenolpyruvate. 2-Phospho-D-glycerate <=> Phosphoenolpyruvate + H2O (R00658, EC 4.2.1.11). Catalysed by enolase 1/2/3: eno (HGN31_13305).
* 2-Phospho-D-glycerate <=> 3-Phospho-D-glycerate (R01518, EC 5.4.2.12). Catalysed by 2,3-bisphosphoglycerate-independent phosphoglycerate mutase: HGN31_04605.
* Ammonia <=> L-Glutamine. L-Glutamine + H2O <=> L-Glutamate + Ammonia (R00256, EC 3.5.1.2, 6.3.5.5). Catalysed by carbamoyl-phosphate synthase large subunit: carB; carbamoyl-phosphate synthase small subunit: carA; phosphoribosylformylglycinamidine synthase subunit PurQ / glutaminase: purQ (HGN31_07550).
* L-Proline <=> (S)-1-Pyrroline-5-carboxylate. L-Proline + NAD+ <=> (S)-1-Pyrroline-5-carboxylate + NADH + H+ (R01248, EC 1.5.1.2). Catalysed by pyrroline-5-carboxylate reductase: HGN31_12835.
* L-Proline <=> (S)-1-Pyrroline-5-carboxylate. L-Proline + NADP+ <=> (S)-1-Pyrroline-5-carboxylate + NADPH + H+ (R01251, EC 1.5.1.2). Catalysed by pyrroline-5-carboxylate reductase: HGN31_12835.
* L-Proline <=> (S)-1-Pyrroline-5-carboxylate. L-Proline + Quinone <=> (S)-1-Pyrroline-5-carboxylate + Hydroquinone (R01253, EC 1.5.5.2). Catalysed by RHH-type transcriptional regulator, proline utilization regulon repressor / proline dehydrogenase / delta 1-pyrroline-5-carboxylate dehydrogenase: putA (HGN31_14565).
* ATP + Glycerol <=> ADP + sn-Glycerol 3-phosphate (R00847, EC 2.7.1.30). Catalysed by glycerol kinase: glpK (HGN31_13935).
* Links D-Glyceraldehyde and D-Glycerate. D-Glyceraldehyde + NAD+ + H2O <=> D-Glycerate + NADH + H+ (R01752, EC 1.2.1.3). Catalysed by aldehyde dehydrogenase (NAD+): HGN31_08625, HGN31_09550, HGN31_11150.
* CDP-diacylglycerol <=> Phosphatidylserine. CDP-diacylglycerol + L-Serine <=> CMP + Phosphatidylserine (R01800, EC 2.7.8.8). Catalysed by CDP-diacylglycerol---serine O-phosphatidyltransferase: HGN31_02525.
* Phosphatidylserine <=> Phosphatidylethanolamine. Phosphatidylserine <=> Phosphatidylethanolamine + CO2 (R02055, EC 4.1.1.65). Catalysed by phosphatidylserine decarboxylase: HGN31_02520.
* CDP-diacylglycerol <=> Phosphatidylcholine. CDP-diacylglycerol + Choline <=> CMP + Phosphatidylcholine (R05794, EC 2.7.8.24). Catalysed by phosphatidylcholine synthase: HGN31_05640.
* Phosphatidate <=> 1-Acyl-sn-glycerol 3-phosphate. Phosphatidate + CoA <=> 1-Acyl-sn-glycerol 3-phosphate + Acyl-CoA (R02241, EC 2.3.1.51). Catalysed by 1-acyl-sn-glycerol-3-phosphate acyltransferase: HGN31_10680.
* Phosphatidylethanolamine <=> Phosphatidyl-N-methylethanolamine. S-Adenosyl-L-methionine + Phosphatidylethanolamine <=> S-Adenosyl-L-homocysteine + Phosphatidyl-N-methylethanolamine (R02056, EC 2.1.1.17). Catalysed by phosphatidylethanolamine/phosphatidyl-N-methylethanolamine N-methyltransferase: HGN31_02530, HGN31_03595.
* Phosphatidyl-N-methylethanolamine <=> Phosphatidyl-N-dimethylethanolamine. S-Adenosyl-L-methionine + Phosphatidyl-N-methylethanolamine <=> S-Adenosyl-L-homocysteine + Phosphatidyl-N-dimethylethanolamine (R03424, EC 2.1.1.71). Catalysed by phosphatidylethanolamine/phosphatidyl-N-methylethanolamine N-methyltransferase: HGN31_02530, HGN31_03595.
* Phosphatidyl-N-dimethylethanolamine <=> Phosphatidylcholine. S-Adenosyl-L-methionine + Phosphatidyl-N-dimethylethanolamine <=> S-Adenosyl-L-homocysteine + Phosphatidylcholine (R01320, EC 2.1.1.71). Catalysed by phosphatidylethanolamine/phosphatidyl-N-methylethanolamine N-methyltransferase: HGN31_02530, HGN31_03595.
* ADP <=> ATP. ATP + NDP <=> ADP + Nucleoside triphosphate (R00331, EC 2.7.4.6). Catalysed by nucleoside-diphosphate kinase: ndk (HGN31_12215).
* L-Glutamate 5-semialdehyde <=> L-Glutamyl 5-phosphate. L-Glutamate 5-semialdehyde + Orthophosphate + NADP+ <=> L-Glutamyl 5-phosphate + NADPH + H+ (R03313, EC 1.2.1.41). Catalysed by glutamate-5-semialdehyde dehydrogenase: HGN31_14150.
* N-Acetyl-L-glutamate 5-semialdehyde <=> N-Acetyl-L-glutamate 5-phosphate. N-Acetyl-L-glutamate 5-semialdehyde + Orthophosphate + NADP+ <=> N-Acetyl-L-glutamate 5-phosphate + NADPH + H+ (R03443, EC 1.2.1.38). Catalysed by N-acetyl-gamma-glutamyl-phosphate reductase: argC (HGN31_09980).
* L-Ornithine <=> Putrescine. L-Ornithine <=> Putrescine + CO2 (R00670, EC 4.1.1.17). Catalysed by ornithine decarboxylase: HGN31_08880.
* sn-Glycerol 3-phosphate <=> Glycerone phosphate. sn-Glycerol 3-phosphate + NAD+ <=> Glycerone phosphate + NADH + H+ (R00842, EC 1.1.1.94). Catalysed by glycerol-3-phosphate dehydrogenase (NAD(P)+): HGN31_10935.
* sn-Glycerol 3-phosphate <=> Glycerone phosphate. sn-Glycerol 3-phosphate + NADP+ <=> Glycerone phosphate + NADPH + H+ (R00844, EC 1.1.1.94). Catalysed by glycerol-3-phosphate dehydrogenase (NAD(P)+): HGN31_10935.
* sn-Glycerol 3-phosphate <=> Glycerone phosphate. sn-Glycerol 3-phosphate + FAD <=> Glycerone phosphate + FADH2 (R00848, EC 1.1.5.3). Catalysed by glycerol-3-phosphate dehydrogenase: glpD (HGN31_13900).
* sn-Glycerol 3-phosphate <=> 1-Acyl-sn-glycerol 3-phosphate. Acyl phosphate + sn-Glycerol 3-phosphate <=> 1-Acyl-sn-glycerol 3-phosphate + Orthophosphate (R12241, EC 2.3.1.275). Catalysed by acyl phosphate:glycerol-3-phosphate acyltransferase: plsY (HGN31_09230).
* D-Ribulose 5-phosphate <=> D-Xylulose 5-phosphate (R01529, EC 5.1.3.1). Catalysed by ribulose-phosphate 3-epimerase: HGN31_10615.
* 2-Polyprenyl-6-methoxyphenol <=> 2-Polyprenyl-6-methoxy-1,4-benzoquinone. 2-Polyprenyl-6-methoxyphenol + Oxygen <=> 2-Polyprenyl-6-methoxy-1,4-benzoquinone + H2O (R08773, EC 1.14.13.-). Catalysed by 2-octaprenyl-6-methoxyphenol hydroxylase: HGN31_10080, HGN31_12285.
* 2-Polyprenyl-6-methoxy-1,4-benzoquinone <=> 2-Polyprenyl-3-methyl-6-methoxy-1,4-benzoquinone. 2-Polyprenyl-6-methoxy-1,4-benzoquinone + S-Adenosyl-L-methionine <=> 2-Polyprenyl-3-methyl-6-methoxy-1,4-benzoquinone + S-Adenosyl-L-homocysteine (R08774). Catalysed by demethylmenaquinone methyltransferase / 2-methoxy-6-polyprenyl-1,4-benzoquinol methylase: ubiE.
* D-Fructose 6-phosphate <=> D-Fructose 1,6-bisphosphate. ATP + D-Fructose 6-phosphate <=> ADP + D-Fructose 1,6-bisphosphate (R00756, EC 2.7.1.11). Catalysed by 6-phosphofructokinase 2: HGN31_10600.
* D-Fructose 1,6-bisphosphate <=> Glycerone phosphate + D-Glyceraldehyde 3-phosphate (R01068, EC 4.1.2.13). Catalysed by fructose-bisphosphate aldolase, class I: HGN31_14395.
* D-Glyceraldehyde 3-phosphate <=> Glycerone phosphate (R01015, EC 5.3.1.1). Catalysed by triosephosphate isomerase (TIM): HGN31_00250.
* D-Glyceraldehyde 3-phosphate <=> 3-Phospho-D-glyceroyl phosphate. D-Glyceraldehyde 3-phosphate + Orthophosphate + NAD+ <=> 3-Phospho-D-glyceroyl phosphate + NADH + H+ (R01061, EC 1.2.1.12). Catalysed by glyceraldehyde 3-phosphate dehydrogenase (phosphorylating): gap (HGN31_11755).
* D-Glyceraldehyde 3-phosphate + D-Fructose 6-phosphate <=> D-Erythrose 4-phosphate + D-Xylulose 5-phosphate. D-Fructose 6-phosphate + D-Glyceraldehyde 3-phosphate <=> D-Erythrose 4-phosphate + D-Xylulose 5-phosphate (R01067, EC 2.2.1.1). Catalysed by transketolase: tkt (HGN31_14735).
* D-Glyceraldehyde 3-phosphate + Sedoheptulose 7-phosphate <=> D-Xylulose 5-phosphate + D-Ribose 5-phosphate. Sedoheptulose 7-phosphate + D-Glyceraldehyde 3-phosphate <=> D-Ribose 5-phosphate + D-Xylulose 5-phosphate (R01641, EC 2.2.1.1). Catalysed by transketolase: tkt.
* D-Ribose 5-phosphate <=> 5-Phospho-alpha-D-ribose 1-diphosphate. ATP + D-Ribose 5-phosphate <=> AMP + 5-Phospho-alpha-D-ribose 1-diphosphate (R01049, EC 2.7.6.1). Catalysed by ribose-phosphate pyrophosphokinase: HGN31_14635.
* D-Ribose 5-phosphate <=> D-Ribulose 5-phosphate (R01056, EC 5.3.1.6). Catalysed by ribose 5-phosphate isomerase A: rpiA (HGN31_01075).
* D-Glyceraldehyde 3-phosphate + Sedoheptulose 7-phosphate <=> D-Erythrose 4-phosphate + D-Fructose 6-phosphate. Sedoheptulose 7-phosphate + D-Glyceraldehyde 3-phosphate <=> D-Erythrose 4-phosphate + D-Fructose 6-phosphate (R08575, EC 2.2.1.2). Catalysed by transaldolase: fsa (HGN31_05505).
* D-Fructose 6-phosphate <=> D-Fructose 1,6-bisphosphate. D-Fructose 1,6-bisphosphate + H2O <=> D-Fructose 6-phosphate + Orthophosphate (R00762, EC 3.1.3.11). Catalysed by fructose-1,6-bisphosphatase II / sedoheptulose-1,7-bisphosphatase: glpX (HGN31_14430).
* 2-Oxoadipate <=> Glutaryl-CoA. 2-Oxoadipate + CoA + NAD+ <=> Glutaryl-CoA + CO2 + NADH + H+ (R01933, EC 1.2.1.-). Catalysed by dihydrolipoyl dehydrogenase: lpdA; 2-oxoglutarate dehydrogenase E2 component (dihydrolipoamide succinyltransferase): odhB.
* Glutaryl-CoA <=> Crotonoyl-CoA. Glutaryl-CoA + Electron-transferring flavoprotein <=> Crotonoyl-CoA + Reduced electron-transferring flavoprotein + CO2 (R02488, EC 1.3.8.6). Catalysed by glutaryl-CoA dehydrogenase: HGN31_04750.
* N6-(L-1,3-Dicarboxypropyl)-L-lysine <=> L-Lysine. N6-(L-1,3-Dicarboxypropyl)-L-lysine + NAD+ + H2O <=> L-Lysine + 2-Oxoglutarate + NADH + H+ (R00715, EC 1.5.1.7). Catalysed by saccharopine dehydrogenase (NAD+, L-lysine forming): HGN31_07870.
* Indole <=> L-Tryptophan. L-Serine + Indole <=> L-Tryptophan + H2O (R00674, EC 4.2.1.20). Catalysed by tryptophan synthase alpha chain: HGN31_01960; tryptophan synthase beta chain: trpB.
* L-Arginine <=> Urea + L-Ornithine. L-Arginine + H2O <=> L-Ornithine + Urea (R00551, EC 3.5.3.1). Catalysed by arginase: rocF (HGN31_10560).
* Urea-1-carboxylate <=> CO2. Urea-1-carboxylate + H2O <=> 2 CO2 + 2 Ammonia (R00005, EC 3.5.1.54). Catalysed by allophanate hydrolase: HGN31_03210.
* Propanoyl-CoA <=> (S)-Methylmalonyl-CoA. ATP + Propanoyl-CoA + HCO3- <=> ADP + Orthophosphate + (S)-Methylmalonyl-CoA (R01859, EC 6.4.1.3). Catalysed by propionyl-CoA carboxylase alpha subunit: HGN31_14945; propionyl-CoA carboxylase beta subunit: HGN31_14975.
* Prephenate <=> 3-(4-Hydroxyphenyl)pyruvate. Prephenate + NAD+ <=> 3-(4-Hydroxyphenyl)pyruvate + CO2 + NADH + H+ (R01728, EC 1.3.1.12). Catalysed by cyclohexadieny/prephenate dehydrogenase: HGN31_13360.
* Isocitrate <=> Oxalosuccinate. Isocitrate + NADP+ <=> Oxalosuccinate + NADPH + H+ (R01899, EC 1.1.1.42). Catalysed by isocitrate dehydrogenase: HGN31_07560.
* Oxalosuccinate <=> 2-Oxoglutarate. Oxalosuccinate <=> 2-Oxoglutarate + CO2 (R00268, EC 1.1.1.42). Catalysed by isocitrate dehydrogenase: HGN31_07560.
* (S)-Malate <=> Fumarate. (S)-Malate <=> Fumarate + H2O (R01082, EC 4.2.1.2). Catalysed by fumarate hydratase, class II: fumC (HGN31_03585).
* D-Glucose 1-phosphate <=> alpha-D-Glucose 6-phosphate (R00959, EC 5.4.2.2). Catalysed by phosphoglucomutase: HGN31_06200.
* alpha-D-Glucose 6-phosphate <=> beta-D-Glucose 6-phosphate (R02739, EC 5.3.1.9). Catalysed by glucose-6-phosphate isomerase: pgi (HGN31_03815).
* beta-D-Glucose 6-phosphate <=> D-Glucono-1,5-lactone 6-phosphate. beta-D-Glucose 6-phosphate + NADP+ <=> D-Glucono-1,5-lactone 6-phosphate + NADPH + H+ (R02736, EC 1.1.1.363, 1.1.1.49). Catalysed by glucose-6-phosphate 1-dehydrogenase: zwf (HGN31_03825).
* D-Glucono-1,5-lactone 6-phosphate <=> 6-Phospho-D-gluconate. D-Glucono-1,5-lactone 6-phosphate + H2O <=> 6-Phospho-D-gluconate (R02035, EC 3.1.1.31). Catalysed by 6-phosphogluconolactonase: pgl (HGN31_03820).
* beta-D-Glucose 6-phosphate <=> D-Glucono-1,5-lactone 6-phosphate. beta-D-Glucose 6-phosphate + NAD+ <=> D-Glucono-1,5-lactone 6-phosphate + NADH + H+ (R10907, EC 1.1.1.363). Catalysed by glucose-6-phosphate 1-dehydrogenase: zwf.
* alpha-D-Glucose 6-phosphate <=> beta-D-Fructose 6-phosphate (R02740, EC 5.3.1.9). Catalysed by glucose-6-phosphate isomerase: pgi.
* alpha-D-Glucose 6-phosphate <=> D-Fructose 6-phosphate (R13199, EC 5.3.1.9). Catalysed by glucose-6-phosphate isomerase: pgi.
* D-Glucose 1-phosphate <=> D-Glucose 6-phosphate (R08639, EC 5.4.2.2). Catalysed by phosphoglucomutase: HGN31_06200.
* D-Glucose 6-phosphate <=> D-Fructose 6-phosphate (R00771, EC 5.3.1.9). Catalysed by glucose-6-phosphate isomerase: pgi.
* 1D-myo-Inositol 3-phosphate <=> myo-Inositol. 1D-myo-Inositol 3-phosphate + H2O <=> myo-Inositol + Orthophosphate (R01187, EC 3.1.3.25). Catalysed by myo-inositol-1(or 4)-monophosphatase: HGN31_06265, HGN31_08860.
* L-Homoserine <=> O-Succinyl-L-homoserine. Succinyl-CoA + L-Homoserine <=> CoA + O-Succinyl-L-homoserine (R01777, EC 2.3.1.46). Catalysed by homoserine O-acetyltransferase/O-succinyltransferase: HGN31_10735; homoserine O-succinyltransferase/O-acetyltransferase: HGN31_14210.
* Succinate <=> Succinyl-CoA. ATP + Succinate + CoA <=> ADP + Orthophosphate + Succinyl-CoA (R00405, EC 6.2.1.5). Catalysed by succinyl-CoA synthetase alpha subunit: sucD (HGN31_04130); succinyl-CoA synthetase beta subunit: sucC (HGN31_04120).
* Succinate <=> Fumarate. Quinone + Succinate <=> Hydroquinone + Fumarate (R02164, EC 1.3.5.1). Catalysed by succinate dehydrogenase flavoprotein subunit: HGN31_04055; succinate dehydrogenase iron-sulfur subunit: HGN31_04030; succinate dehydrogenase cytochrome b subunit: sdhC (HGN31_04065); succinate dehydrogenase membrane anchor subunit: HGN31_04060.
* L-Threonine <=> Glycine. L-Threonine <=> Glycine + Acetaldehyde (R00751, EC 4.1.2.48). Catalysed by threonine aldolase: HGN31_01095.
* L-Threonine <=> 2-Oxobutanoate. L-Threonine <=> 2-Oxobutanoate + Ammonia (R00996, EC 4.3.1.19). Catalysed by threonine dehydratase: ilvA.
* Penicillin <=> 6-Aminopenicillanate. Penicillin + H2O <=> Carboxylate + 6-Aminopenicillanate (R02170, EC 3.5.1.11). Catalysed by penicillin G amidase: HGN31_00585.
* Fe-coproporphyrin III <=> Coproporphyrin III. Fe-coproporphyrin III + 2 H+ <=> Coproporphyrin III + Fe2+ (R11329, EC 4.99.1.9). Catalysed by protoporphyrin/coproporphyrin ferrochelatase: HGN31_07630.
* Aminofructose 6-phosphate <=> Iminoerythrose 4-phosphate. Aminofructose 6-phosphate + D-Ribose 5-phosphate <=> Iminoerythrose 4-phosphate + Sedoheptulose 7-phosphate (R06590, EC 2.2.1.1). Catalysed by transketolase: tkt.
* AMP <=> ADP. ATP + AMP <=> 2 ADP (R00127, EC 2.7.4.3). Catalysed by adenylate kinase: HGN31_05820.
* IMP <=> 1-(5'-Phosphoribosyl)-5-formamido-4-imidazolecarboxamide. IMP + H2O <=> 1-(5'-Phosphoribosyl)-5-formamido-4-imidazolecarboxamide (R01127, EC 3.5.4.10). Catalysed by phosphoribosylaminoimidazolecarboxamide formyltransferase / IMP cyclohydrolase: purH (HGN31_07920).
* IMP <=> Xanthosine 5'-phosphate. IMP + NAD+ + H2O <=> Xanthosine 5'-phosphate + NADH + H+ (R01130, EC 1.1.1.205). Catalysed by IMP dehydrogenase: guaB (HGN31_14230).
* Xanthosine 5'-phosphate <=> Xanthine. Xanthosine 5'-phosphate + Diphosphate <=> Xanthine + 5-Phospho-alpha-D-ribose 1-diphosphate (R02142, EC 2.4.2.22). Catalysed by xanthine phosphoribosyltransferase: gpt (HGN31_13760).
* Xanthosine 5'-phosphate <=> Xanthosine. Xanthosine 5'-phosphate + H2O <=> Xanthosine + Orthophosphate (R02719, EC 3.1.3.5). Catalysed by 5'/3'-nucleotidase: surE (HGN31_05355); 5'-nucleotidase / UDP-sugar diphosphatase: HGN31_03055.
* Xanthosine <=> Xanthine. Xanthosine + Orthophosphate <=> Xanthine + alpha-D-Ribose 1-phosphate (R02297, EC 2.4.2.1). Catalysed by purine-nucleoside phosphorylase: HGN31_07100.
* Sulfate <=> Adenylyl sulfate. ATP + Sulfate <=> Diphosphate + Adenylyl sulfate (R00529, EC 2.7.7.4). Catalysed by sulfate adenylyltransferase: HGN31_02740.
* Ethanol <=> Acetaldehyde. Ethanol + NAD+ <=> Acetaldehyde + NADH + H+ (R00754, EC 1.1.1.1). Catalysed by S-(hydroxymethyl)glutathione dehydrogenase / alcohol dehydrogenase: HGN31_08090.
* L-Leucine <=> 4-Methyl-2-oxopentanoate. L-Leucine + 2-Oxoglutarate <=> 4-Methyl-2-oxopentanoate + L-Glutamate (R01090, EC 2.6.1.42). Catalysed by branched-chain amino acid aminotransferase: HGN31_05275.
* Butanoyl-CoA <=> Crotonoyl-CoA. Butanoyl-CoA + FAD <=> FADH2 + Crotonoyl-CoA (R01175, EC 1.3.8.7). Catalysed by acyl-CoA dehydrogenase: HGN31_06340.
* alpha-D-Glucose <=> beta-D-Glucose (R01602, EC 5.1.3.3). Catalysed by aldose 1-epimerase: HGN31_05490.
* Apo-[acyl-carrier protein] <=> Acyl-carrier protein. CoA + Apo-[acyl-carrier protein] <=> Adenosine 3',5'-bisphosphate + Acyl-carrier protein (R01625, EC 2.7.8.7). Catalysed by holo-[acyl-carrier protein] synthase: HGN31_09140.
* (S)-3-Hydroxybutanoyl-CoA <=> Acetoacetyl-CoA. (S)-3-Hydroxybutanoyl-CoA + NAD+ <=> Acetoacetyl-CoA + NADH + H+ (R01975, EC 1.1.1.35). Catalysed by 3-hydroxyacyl-CoA dehydrogenase / enoyl-CoA hydratase / 3-hydroxybutyryl-CoA epimerase: HGN31_03975.
* N-Acetylornithine <=> N-Acetyl-L-glutamate 5-semialdehyde. N-Acetylornithine + 2-Oxoglutarate <=> N-Acetyl-L-glutamate 5-semialdehyde + L-Glutamate (R02283, EC 2.6.1.11). Catalysed by acetylornithine/N-succinyldiaminopimelate aminotransferase: HGN31_05060.
* (S)-3-Hydroxybutanoyl-CoA <=> Crotonoyl-CoA. (S)-3-Hydroxybutanoyl-CoA <=> Crotonoyl-CoA + H2O (R03026, EC 4.2.1.150, 4.2.1.17). Catalysed by short-chain-enoyl-CoA hydratase: HGN31_12585; 3-hydroxyacyl-CoA dehydrogenase / enoyl-CoA hydratase / 3-hydroxybutyryl-CoA epimerase: HGN31_03975.
* (S)-2-Methylbutanoyl-CoA <=> 2-Methylbut-2-enoyl-CoA. (S)-2-Methylbutanoyl-CoA + Acceptor <=> 2-Methylbut-2-enoyl-CoA + Reduced acceptor (R03172, EC 1.3.8.7). Catalysed by acyl-CoA dehydrogenase: HGN31_06340.
* 5-Phosphoribosylamine <=> 5'-Phosphoribosylglycinamide. ATP + 5-Phosphoribosylamine + Glycine <=> ADP + Orthophosphate + 5'-Phosphoribosylglycinamide (R04144, EC 6.3.4.13). Catalysed by phosphoribosylamine---glycine ligase: purD (HGN31_14640).
* 5'-Phosphoribosylglycinamide <=> 5'-Phosphoribosyl-N-formylglycinamide. 10-Formyltetrahydrofolate + 5'-Phosphoribosylglycinamide <=> Tetrahydrofolate + 5'-Phosphoribosyl-N-formylglycinamide (R04325, EC 2.1.2.2). Catalysed by phosphoribosylglycinamide formyltransferase 1: HGN31_02065.
* 5'-Phosphoribosyl-N-formylglycinamide <=> 2-(Formamido)-N1-(5'-phosphoribosyl)acetamidine. ATP + 5'-Phosphoribosyl-N-formylglycinamide + L-Glutamine + H2O <=> ADP + Orthophosphate + 2-(Formamido)-N1-(5'-phosphoribosyl)acetamidine + L-Glutamate (R04463, EC 6.3.5.3). Catalysed by phosphoribosylformylglycinamidine synthase subunit PurS: purS (HGN31_03925); phosphoribosylformylglycinamidine synthase subunit PurQ / glutaminase: purQ; phosphoribosylformylglycinamidine synthase subunit PurL: purL (HGN31_13245).
* 2-(Formamido)-N1-(5'-phosphoribosyl)acetamidine <=> Aminoimidazole ribotide. ATP + 2-(Formamido)-N1-(5'-phosphoribosyl)acetamidine <=> ADP + Orthophosphate + Aminoimidazole ribotide (R04208, EC 6.3.3.1). Catalysed by phosphoribosylformylglycinamidine cyclo-ligase: HGN31_02070.
* Aminoimidazole ribotide <=> 5-Carboxyamino-1-(5-phospho-D-ribosyl)imidazole. ATP + Aminoimidazole ribotide + HCO3- <=> ADP + Orthophosphate + 5-Carboxyamino-1-(5-phospho-D-ribosyl)imidazole (R07404, EC 6.3.4.18). Catalysed by 5-(carboxyamino)imidazole ribonucleotide synthase: HGN31_02705.
* 5-Carboxyamino-1-(5-phospho-D-ribosyl)imidazole <=> 1-(5-Phospho-D-ribosyl)-5-amino-4-imidazolecarboxylate (R07405, EC 5.4.99.18). Catalysed by 5-(carboxyamino)imidazole ribonucleotide mutase: purE (HGN31_02710).
* 1-(5-Phospho-D-ribosyl)-5-amino-4-imidazolecarboxylate <=> 1-(5'-Phosphoribosyl)-5-amino-4-(N-succinocarboxamide)-imidazole. ATP + 1-(5-Phospho-D-ribosyl)-5-amino-4-imidazolecarboxylate + L-Aspartate <=> ADP + Orthophosphate + 1-(5'-Phosphoribosyl)-5-amino-4-(N-succinocarboxamide)-imidazole (R04591, EC 6.3.2.6). Catalysed by phosphoribosylaminoimidazole-succinocarboxamide synthase: HGN31_03930.
* 1-(5'-Phosphoribosyl)-5-amino-4-(N-succinocarboxamide)-imidazole <=> 1-(5'-Phosphoribosyl)-5-amino-4-imidazolecarboxamide. 1-(5'-Phosphoribosyl)-5-amino-4-(N-succinocarboxamide)-imidazole <=> Fumarate + 1-(5'-Phosphoribosyl)-5-amino-4-imidazolecarboxamide (R04559, EC 4.3.2.2). Catalysed by adenylosuccinate lyase: HGN31_11770.
* 1-(5'-Phosphoribosyl)-5-amino-4-imidazolecarboxamide <=> 1-(5'-Phosphoribosyl)-5-formamido-4-imidazolecarboxamide. 10-Formyltetrahydrofolate + 1-(5'-Phosphoribosyl)-5-amino-4-imidazolecarboxamide <=> Tetrahydrofolate + 1-(5'-Phosphoribosyl)-5-formamido-4-imidazolecarboxamide (R04560, EC 2.1.2.3). Catalysed by phosphoribosylaminoimidazolecarboxamide formyltransferase / IMP cyclohydrolase: purH.
* (2S,3S)-3-Hydroxy-2-methylbutanoyl-CoA <=> 2-Methylacetoacetyl-CoA. (2S,3S)-3-Hydroxy-2-methylbutanoyl-CoA + NAD+ <=> 2-Methylacetoacetyl-CoA + NADH + H+ (R04203, EC 1.1.1.35). Catalysed by 3-hydroxyacyl-CoA dehydrogenase / enoyl-CoA hydratase / 3-hydroxybutyryl-CoA epimerase: HGN31_03975.
* (2S,3S)-3-Hydroxy-2-methylbutanoyl-CoA <=> 2-Methylbut-2-enoyl-CoA. (2S,3S)-3-Hydroxy-2-methylbutanoyl-CoA <=> 2-Methylbut-2-enoyl-CoA + H2O (R04204, EC 4.2.1.17). Catalysed by 3-hydroxyacyl-CoA dehydrogenase / enoyl-CoA hydratase / 3-hydroxybutyryl-CoA epimerase: HGN31_03975.
* 2-Octaprenyl-6-methoxy-1,4-benzoquinone <=> 2-Octaprenyl-3-methyl-6-methoxy-1,4-benzoquinone. 2-Octaprenyl-6-methoxy-1,4-benzoquinone + S-Adenosyl-L-methionine <=> 2-Octaprenyl-3-methyl-6-methoxy-1,4-benzoquinone + S-Adenosyl-L-homocysteine (R04990). Catalysed by demethylmenaquinone methyltransferase / 2-methoxy-6-polyprenyl-1,4-benzoquinol methylase: ubiE.
* 2-Octaprenyl-3-methyl-5-hydroxy-6-methoxy-1,4-benzoquinone <=> Ubiquinone-8. 2-Octaprenyl-3-methyl-5-hydroxy-6-methoxy-1,4-benzoquinone + S-Adenosyl-L-methionine <=> Ubiquinone-8 + S-Adenosyl-L-homocysteine (R05614, EC 2.1.1.64). Catalysed by 2-polyprenyl-6-hydroxyphenyl methylase / 3-demethylubiquinone-9 3-methyltransferase: ubiG.
* Dihydro-heme d1 <=> Heme d1. Dihydro-heme d1 + Acceptor <=> Heme d1 + Reduced acceptor (R12698). Catalysed by dihydro-heme d1 dehydrogenase: HGN31_08465.
* UDP-glucose <=> D-Glucose 1-phosphate. UTP + D-Glucose 1-phosphate <=> Diphosphate + UDP-glucose (R00289, EC 2.7.7.9). Catalysed by UTP--glucose-1-phosphate uridylyltransferase: HGN31_04785.
* D-Fructose <=> D-Fructose 6-phosphate. ATP + D-Fructose <=> ADP + D-Fructose 6-phosphate (R00760, EC 2.7.1.4). Catalysed by fructokinase: HGN31_05055.
* Links UDP-glucose and UDP-6-sulfoquinovose. UDP-glucose + Sulfite <=> UDP-6-sulfoquinovose + H2O (R05775, EC 3.13.1.1). Catalysed by UDP-sulfoquinovose synthase: HGN31_06135.
* Enzyme N6-(dihydrolipoyl)lysine + NAD+ <=> Enzyme N6-(lipoyl)lysine + NADH + H+ (R07618, EC 1.8.1.4). Catalysed by dihydrolipoyl dehydrogenase: lpdA.

Other genes on the map:
* HGN31_04230: pyruvate, phosphate dikinase [K01006; EC 2.7.9.1]
* plsX (HGN31_13825): phosphate acyltransferase PlsX [K03621; EC 2.3.1.274]

Modules complete in this genome:
* Valine/isoleucine biosynthesis, pyruvate => valine / 2-oxobutanoate => isoleucine (M00019)
* Cysteine biosynthesis, serine => cysteine (M00021)
* Shikimate pathway, phosphoenolpyruvate + erythrose-4P => chorismate (M00022)
* Tryptophan biosynthesis, chorismate => tryptophan (M00023)
* Leucine biosynthesis, 2-oxoisovalerate => 2-oxoisocaproate (M00432)
* dTDP-L-Rha biosynthesis, Glc-1P => dTDP-L-Rha (M00793)

Related pathways:
* Glycolysis / Gluconeogenesis; Citrate cycle (TCA cycle); Pentose phosphate pathway; Ascorbate and aldarate metabolism; Ubiquinone and other terpenoid-quinone biosynthesis; Arginine biosynthesis; Purine metabolism; Alanine, aspartate and glutamate metabolism; Glycine, serine and threonine metabolism; Monobactam biosynthesis; Cysteine and methionine metabolism; Valine, leucine and isoleucine degradation; Valine, leucine and isoleucine biosynthesis; Lysine biosynthesis; Carbapenem biosynthesis; Histidine metabolism; Tryptophan metabolism; Phenylalanine, tyrosine and tryptophan biosynthesis; Novobiocin biosynthesis; Phosphonate and phosphinate metabolism; Starch and sucrose metabolism; Streptomycin biosynthesis; Polyketide sugar unit biosynthesis; Acarbose and validamycin biosynthesis; Glycerophospholipid metabolism; Glyoxylate and dicarboxylate metabolism; Butanoate metabolism; Riboflavin metabolism; Pantothenate and CoA biosynthesis; Porphyrin metabolism; Terpenoid backbone biosynthesis; Biosynthesis of various plant secondary metabolites
